HOT1A3_RAST_annotation_gapfill_model_SEED_model (wosnat/HOT1A3-model): Phenylalanine, tyrosine and tryptophan biosynthesis
Organism: an organism or community that the file does not name
15 reactions and 17 genes.
The model file names no subsystems; reactions are grouped by the subsystem or pathway that their identifiers have in BiGG, VMH, KEGG or MetaCyc, so a group may be only a fragment of its pathway.

- Indoleglycerol phosphate ⇌ Glyceraldehyde3-phosphate + indol in the cytosol_0. 1S 2R 1 C indol 3 ylglycerol 3 phosphate D glyceraldehyde 3 phosphate lyase (EC 4.1.2.8, 4.2.1.20), encoded by ACZ81_RS06890 or ACZ81_RS06895 or ACZ81_RS02270.
- L-Serine + indol → H2O + L-Tryptophan in the cytosol_0. L serine hydro lyase adding indole L tryptophan forming (EC 4.2.1.122, 4.2.1.20), encoded by ACZ81_RS06890 or ACZ81_RS06895 or ACZ81_RS02270.
- ATP + Shikimate → ADP + H+ + 3-phosphoshikimate in the cytosol_0. ATP:shikimate 3-phosphotransferase (EC 2.7.1.71), encoded by ACZ81_RS09545 or ACZ81_RS01960.
- Phosphoenolpyruvate + 3-phosphoshikimate → 5-O--1-Carboxyvinyl-3-phosphoshikimate + Phosphate in the cytosol_0. Phosphoenolpyruvate 3 phosphoshikimate 5 O 1 carboxyvinyl transferase (EC 2.5.1.19), encoded by unknown gene.
- 5-O--1-Carboxyvinyl-3-phosphoshikimate → Phosphate + Chorismate in the cytosol_0. 5 O 1 Carboxyvinyl 3 phosphoshikimate phosphate lyase chorismate forming (EC 4.2.3.5), encoded by ACZ81_RS05865.
- L-Glutamine + Chorismate → Pyruvate + L-Glutamate + H+ + Anthranilate in the cytosol_0. Chorismate pyruvate-lyase (amino-accepting) (EC 4.1.3.27), encoded by ACZ81_RS06910 or ACZ81_RS15290 or ACZ81_RS06915.
- Anthranilate + PRPP → PPi + H+ + N-5-phosphoribosyl-anthranilate in the cytosol_0. N 5 Phospho D ribosylanthranilate pyrophosphate phosphoribosyl transferase (EC 2.4.2.18), encoded by ACZ81_RS06905.
- NH3 + Chorismate → H2O + Pyruvate + H+ + Anthranilate in the cytosol_0. chorismate pyruvate lyase amino accepting anthranilate forming (EC 4.1.3.27), encoded by ACZ81_RS06910 or ACZ81_RS15290 or ACZ81_RS06915.
- NADP + Shikimate ⇌ NADPH + H+ + 3-Dehydroshikimate in the cytosol_0. Shikimate NADP plus 3 oxidoreductase (EC 1.1.1.25, 1.1.1.282), encoded by ACZ81_RS00145.
- 3-Dehydroshikimate → H2O + Protocatechuate in the cytosol_0. 3-Dehydroshikimate hydro-lyase (EC 4.2.1.118), encoded by ACZ81_RS19110.
- Oxaloacetate + Pretyrosine ⇌ L-Aspartate + Prephenate in the cytosol_0. L arogenate 2 oxoglutarate aminotransferase (EC 2.6.1.57, 2.6.1.78), encoded by ACZ81_RS01905.
- H+ + Prephenate → H2O + CO2 + Phenylpyruvate in the cytosol_0. prephenate hydro lyase decarboxylating phenylpyruvate forming (EC 4.2.1.51, 4.2.1.91), encoded by ACZ81_RS06320.
- H2O + Phosphoenolpyruvate + D-Erythrose4-phosphate → Phosphate + DAHP in the cytosol_0. Phosphoenolpyruvate D erythrose 4 phosphate C 1 carboxyvinyltransferase phosphate hydrolysing 2 carboxy 2 oxoethyl forming (EC 2.5.1.54, 4.1.2.15), encoded by ACZ81_RS06705 or ACZ81_RS06285.
- DAHP → Phosphate + 5-Dehydroquinate in the cytosol_0. 2 Dehydro 3 deoxy D arabino heptonate 7 phosphate phosphate lyase cyclyzing (EC 4.2.3.4), encoded by ACZ81_RS01955.
- 5-Dehydroquinate → H2O + 3-Dehydroshikimate in the cytosol_0. 3-Dehydroquinate hydro-lyase (EC 4.2.1.10), encoded by ACZ81_RS19110.